One subsystem of Pseudomonas aeruginosa UCBPP-PA14 (sidrho/Capstone-modeling), a genome-scale metabolic model of Pseudomonas aeruginosa UCBPP-PA14: 10 reactions and 10 genes.

reaction | equation | compartment | EC | gene rule | PMID
NAD(P) transhydrogenase | NADH + NADP + 2 H+ <-> NAD + NADPH + 2 H+ | default | 1.6.1.1 | PA14_02450 and pntB | -
L-aspartate oxidase | FAD + L-Aspartate + Glycerone-phosphate -> 2 H2O + Phosphate + H+ + FADH2 + Quinolinate | default | - | nadA and nadB | -
Nicotinate-nucleotide diphosphorylase (carboxylating) | H+ + PRPP + Quinolinate -> CO2 + PPi + Nicotinate ribonucleotide | default | 2.4.2.19 | nadC | -
Nicotinate-nucleotide adenylyltransferase | ATP + Nicotinate ribonucleotide <-> PPi + Deamido-NAD | default | 2.7.7.1, 2.7.7.18 | nadD | -
L-aspartate oxidase | O2 + L-Aspartate -> H2O2 + H+ + Iminoaspartate | default | 1.4.3.16 | nadB | -
quinolinate synthase | Glycerone-phosphate + Iminoaspartate -> 2 H2O + Phosphate + H+ + Quinolinate | default | 2.5.1.72 | nadA | -
NAD transhydrogenase | NAD + NADPH <-> NADH + NADP | default | 1.6.1.1, 1.6.1.2, 1.6.1.3 | sth | -
NAD kinase | ATP + NAD <-> NADP + ADP | default | 2.7.1.23 | PA14_24220 | -
Nicotinamide-nucleotide adenylyltransferase | ATP + Nicotinamide ribonucleotide <-> NAD + PPi | default | 2.7.7.1, 2.7.7.18 | nadD | -
NAPRTase | H+ + PRPP + NAC -> PPi + Nicotinate ribonucleotide | default | 6.3.4.21 | pncB1 or pncB2 | -

Subsystem: Nicotinate and nicotinamide metabolism